One subsystem of filtered-Reactions.tbl (DriesClose/Validation-PaRMMoSaHN), a genome-scale metabolic model of an organism or community that the file does not name: 25 reactions and 3 genes.

1. 2,5-dioxopentanoate:NADP+ 5-oxidoreductase, EC 1.2.1.3, 1.1.1.70
   H2O + NADP + 2,5-Dioxopentanoate ⇌ 2 H+ + 2-Oxoglutarate + NADPH  (cytosol)
   Genes: BPNJPA_01710 or BPNJPA_01715 or BPNJPA_14555
   KEGG R00264; MetaNetX MNXR106443

2. Acetaldehyde:NAD+ oxidoreductase, EC 1.2.1.3, 1.1.1.70
   H2O + NAD + Acetaldehyde → 2 H+ + NADH + Acetate  (cytosol)
   Genes: BPNJPA_01710 or BPNJPA_01715 or BPNJPA_14555
   KEGG R00710; MetaNetX MNXR95749

3. 3-aminopropanal:NAD+ oxidoreductase, EC 1.2.1.3, 1.1.1.70
   2 H+ + NADH + beta-Alanine ⇌ H2O + NAD + 3-Aminopropanal  (cytosol)
   Genes: BPNJPA_01710 or BPNJPA_01715 or BPNJPA_14555
   KEGG R00904; MetaNetX MNXR95748

4. D-Glyceraldehyde:NAD+ oxidoreductase, EC 1.2.1.3, 1.1.1.70
   H2O + NAD + D-Glyceraldehyde → 2 H+ + NADH + Glycerate  (cytosol)
   Genes: BPNJPA_01710 or BPNJPA_01715 or BPNJPA_14555
   KEGG R01752; MetaNetX MNXR100310

5. 4-Aminobutyraldehyde:NAD+ oxidoreductase, EC 1.2.1.3, 1.1.1.70
   H2O + NADP + 4-Aminobutanal → 2 H+ + NADPH + GABA  (cytosol)
   Genes: BPNJPA_01710 or BPNJPA_01715 or BPNJPA_14555
   KEGG R01986; MetaNetX MNXR94991

6. 4-aminobutanal:NAD+ 1-oxidoreductase, EC 1.2.1.3, 1.1.1.70
   H2O + NAD + 4-Aminobutanal → 2 H+ + NADH + GABA  (cytosol)
   Genes: BPNJPA_01710 or BPNJPA_01715 or BPNJPA_14555
   KEGG R02549; MetaNetX MNXR95191

7. Indole-3-acetaldehyde:NAD+ oxidoreductase, EC 1.2.1.3, 1.1.1.70
   H2O + NAD + Indoleacetaldehyde ⇌ 2 H+ + NADH + Indoleacetate  (cytosol)
   Genes: BPNJPA_01710 or BPNJPA_01715 or BPNJPA_14555
   KEGG R02678; MetaNetX MNXR95744

8. 2-Propyn-1-al:NAD+ oxidoreductase, EC 1.2.1.3, 1.1.1.70
   H2O + NAD + 2-Propyn-1-al ⇌ 2 H+ + NADH + Propynoate  (cytosol)
   Genes: BPNJPA_01710 or BPNJPA_01715 or BPNJPA_14555
   KEGG R02940; MetaNetX MNXR107839

9. D-Glucuronolactone:NAD+ oxidoreductase, EC 1.2.1.3, 1.1.1.70
   2 H2O + NAD + Glucurone → 3 H+ + NADH + D-Glucarate  (cytosol)
   Genes: BPNJPA_01710 or BPNJPA_01715 or BPNJPA_14555
   KEGG R02957; MetaNetX MNXR95753

10. 4-Trimethylammoniobutanal:NAD+ 1-oxidoreductase, EC 1.2.1.3, 1.1.1.70
   H2O + NAD + 4-Trimethylammoniobutanal ⇌ 2 H+ + NADH + gamma-butyrobetaine  (cytosol)
   Genes: BPNJPA_01710 or BPNJPA_01715 or BPNJPA_14555
   KEGG R03283; MetaNetX MNXR108074

11. 3,4-Dihydroxyphenylacetaldehyde:NAD+ oxidoreductase, EC 1.2.1.3, 1.1.1.70
   H2O + NAD + Protocatechuatealdehyde ⇌ 2 H+ + NADH + Homoprotocatechuate  (cytosol)
   Genes: BPNJPA_01710 or BPNJPA_01715 or BPNJPA_14555
   KEGG R03300; MetaNetX MNXR94831

12. (S)-Methylmalonate semialdehyde:NAD+ oxidoreductase, EC 1.2.1.3, 1.1.1.70
   H2O + NAD + 3-Oxo-2-methylpropanoate ⇌ 2 H+ + NADH + Methylmalonate  (cytosol)
   Genes: BPNJPA_01710 or BPNJPA_01715 or BPNJPA_14555

13. Imidazole acetaldehyde:NAD+ oxidoreductase, EC 1.2.1.3, 1.1.1.70
   H2O + NAD + Imidazole acetaldehyde ⇌ 2 H+ + NADH + 4-Imidazoleacetate  (cytosol)
   Genes: BPNJPA_01710 or BPNJPA_01715 or BPNJPA_14555
   KEGG R04065; MetaNetX MNXR95745

14. 3alpha,7alpha-Dihydroxy-5beta-cholestan-26-al:NAD+ oxidoreductase, EC 1.2.1.3, 1.1.1.70
   H2O + NAD + 3alpha,7alpha-Dihydroxy-5beta-cholestan-26-al ⇌ 2 H+ + NADH + 3alpha,7alpha-Dihydroxy-5beta-cholestanate  (cytosol)
   Genes: BPNJPA_01710 or BPNJPA_01715 or BPNJPA_14555
   KEGG R04506; MetaNetX MNXR108934

15. 3,4-Dihydroxymandelaldehyde:NAD+ oxidoreductase, EC 1.2.1.3, 1.1.1.70
   H2O + NAD + 3,4-Dihydroxymandelaldehyde ⇌ 2 H+ + NADH + Dihydroxymandelic acid  (cytosol)
   Genes: BPNJPA_01710 or BPNJPA_01715 or BPNJPA_14555
   KEGG R04882; MetaNetX MNXR109188

16. 3-Methoxy-4-hydroxyphenylglycolaldehyde:NAD+ oxidoreductase, EC 1.2.1.3, 1.1.1.70
   H2O + NAD + 3-Methoxy-4-hydroxyphenylglycolaldehyde ⇌ 2 H+ + NADH + Vanillylmandelic acid  (cytosol)
   Genes: BPNJPA_01710 or BPNJPA_01715 or BPNJPA_14555
   KEGG R04891; MetaNetX MNXR109196

17. 5-Hydroxyindoleacetaldehyde:NAD+ oxidoreductase, EC 1.2.1.3, 1.1.1.70
   H2O + NAD + 5-Hydroxyindoleacetaldehyde ⇌ 2 H+ + NADH + 5-Hydroxyindoleacetate  (cytosol)
   Genes: BPNJPA_01710 or BPNJPA_01715 or BPNJPA_14555
   KEGG R04903; MetaNetX MNXR109205

18. N4-Acetylaminobutanal:NAD+ oxidoreductase, EC 1.2.1.3, 1.1.1.70
   H2O + NAD + N4-Acetylaminobutanal ⇌ 2 H+ + NADH + 4-Acetamidobutanoate  (cytosol)
   Genes: BPNJPA_01710 or BPNJPA_01715 or BPNJPA_14555
   KEGG R05050; MetaNetX MNXR101805

19. Chloroacetaldehyde:NAD+ oxidoreductase, EC 1.2.1.3, 1.1.1.70
   H2O + NAD + 2-Chloroethanal ⇌ 2 H+ + NADH + Chloroacetic acid  (cytosol)
   Genes: BPNJPA_01710 or BPNJPA_01715 or BPNJPA_14555
   KEGG R05286; MetaNetX MNXR109457

20. Aldehyde:NAD+ oxidoreductase, EC 1.2.1.3, 1.1.1.70
   H2O + NAD + Perillaldehyde ⇌ 2 H+ + NADH + Perillic acid  (cytosol)
   Genes: BPNJPA_01710 or BPNJPA_01715 or BPNJPA_14555
   KEGG R06366; MetaNetX MNXR110183

21. 1-octanal dehydrogenase (NAD+), EC 1.2.1.3, 1.1.1.70
   H2O + NAD + octanal ⇌ 2 H+ + NADH + octanoate  (cytosol)
   Genes: BPNJPA_01710 or BPNJPA_01715 or BPNJPA_14555
   MetaNetX MNXR95760

22. fatty aldehyde dehydrogenase, EC 1.2.1.3, 1.1.1.70
   H2O + NAD + 1-Octanal ⇌ 2 H+ + NADH + octanoate  (cytosol)
   Genes: BPNJPA_01710 or BPNJPA_01715 or BPNJPA_14555

23. aldehyde dehydrogenase, putative / antiquitin, putative, EC 1.2.1.3, 1.1.1.70
   H2O + NADP + Acetaldehyde → 2 H+ + NADPH + Acetate  (cytosol)
   Genes: BPNJPA_01710 or BPNJPA_01715 or BPNJPA_14555

24. 3-Butyn-1-al:NAD+ oxidoreductase, EC 1.2.1.3, 1.1.1.70
   H2O + NAD + 3-Butyn-1-al ⇌ 2 H+ + NADH + 3-Butynoate  (cytosol)
   Genes: BPNJPA_01710 or BPNJPA_01715 or BPNJPA_14555

25. ALDEHYDE DEHYDROGENASE, EC 1.2.1.3, 1.1.1.70
   H2O + NAD + 2-Oxopropanal → Pyruvate + 2 H+ + NADH  (cytosol)
   Genes: BPNJPA_01710 or BPNJPA_01715 or BPNJPA_14555

Subsystem: limonene degradation IV (anaerobic)